bin14.mdl (vicru93/Community-scale-metabolic-modelling-in-AD): Streptomycin biosynthesis
Organism: an organism or community that the file does not name
5 reactions and 26 genes.
The model file names no subsystems; reactions are grouped by the subsystem or pathway that their identifiers have in BiGG, VMH, KEGG or MetaCyc, so a group may be only a fragment of its pathway.

1. myo-Inositol:NAD+ 2-oxidoreductase, EC 1.1.1.18
   NAD + L-Inositol <-> NADH + H+ + 2-Inosose  (cytosol)
   Genes: (bin14.fa_assembly.RAST.CDS.1528_mRNA and bin14.fa_assembly.RAST.CDS.2036_mRNA and bin14.fa_assembly.RAST.CDS.146 and bin14.fa_assembly.RAST.CDS.1528 and bin14.fa_assembly.RAST.CDS.1626 and bin14.fa_assembly.RAST.CDS.2036 and bin14.fa_assembly.RAST.CDS.146_mRNA and bin14.fa_assembly.RAST.CDS.1626_mRNA) or (bin14.fa_assembly.RAST.CDS.1928 and bin14.fa_assembly.RAST.CDS.1928_mRNA)

2. dTTP:alpha-D-glucose-1-phosphate thymidylyltransferase, EC 2.7.7.24
   Glucose-1-phosphate + TTP -> PPi + dTDPglucose  (cytosol)
   Genes: bin14.fa_assembly.RAST.CDS.1174 and bin14.fa_assembly.RAST.CDS.1174_mRNA and bin14.fa_assembly.RAST.CDS.528 and bin14.fa_assembly.RAST.CDS.528_mRNA

3. dTDPglucose 4,6-hydro-lyase, EC 4.2.1.46
   dTDPglucose -> H2O + dTDP-4-oxo-6-deoxy-D-glucose  (cytosol)
   Genes: bin14.fa_assembly.RAST.CDS.1173_mRNA and bin14.fa_assembly.RAST.CDS.530 and bin14.fa_assembly.RAST.CDS.530_mRNA and bin14.fa_assembly.RAST.CDS.1173

4. dTDP-4-dehydro-6-deoxy-D-glucose 3,5-epimerase, EC 5.1.3.13
   dTDP-4-oxo-6-deoxy-D-glucose <-> dTDP-4-oxo-L-rhamnose  (cytosol)
   Genes: bin14.fa_assembly.RAST.CDS.531 and bin14.fa_assembly.RAST.CDS.1899_mRNA and bin14.fa_assembly.RAST.CDS.1899 and bin14.fa_assembly.RAST.CDS.531_mRNA

5. dTDP-6-deoxy-L-mannose:NADP+ 4-oxidoreductase, EC 1.1.1.133
   NADP + dTDP-rhamnose <-> NADPH + H+ + dTDP-4-oxo-L-rhamnose  (cytosol)
   Genes: bin14.fa_assembly.RAST.CDS.1354 and bin14.fa_assembly.RAST.CDS.529 and bin14.fa_assembly.RAST.CDS.1354_mRNA and bin14.fa_assembly.RAST.CDS.529_mRNA